One subsystem of SRR9220508.asm1 (Gibbons-Lab/2021_microbiome_course_data), a genome-scale metabolic model of an organism or community that the file does not name: 3 reactions and 5 genes.
The model file names no subsystems; reactions are grouped by the subsystem or pathway that their identifiers have in BiGG, VMH, KEGG or MetaCyc, so a group may be only a fragment of its pathway.

reaction | equation | compartment | EC | gene rule | PMID
Cellulose synthase  UDP forming | H2O [cytosol] + 4 UDPglucose [cytosol] -> Cellulose (n=4 repeating units) [periplasm] + 4 H+ [cytosol] + 4 UDP [cytosol] | several | - | k141_150_71 and k141_150_72 and k141_150_74 | -
Endo 1 4 D glucanase cellolose | Cellulose (n=4 repeating units) + H2O -> 2 Cellobiose | periplasm | - | k141_150_73 | -
Beta glucosidase  periplasmic | Cellobiose + H2O -> 2 D-Glucose | periplasm | - | k141_111_119 | -

Subsystem: Cell Envelope Biosynthesis, Cellulose Metabolism